One subsystem of coculture (iGEM-IISERP/Dry-Lab-2021), a genome-scale metabolic model of Escherichia coli str. K-12 substr. MG1655: 118 reactions and 86 genes.

1. Hydrogen sulfide oxidation
   2 O2 + Hydrogen sulfide => 2 H+ + Sulfate  (cytosol)

2. Sulfate transport via ABC system (periplasm)
   ATP [cytosol] + H2O [cytosol] + Sulfate [periplasm] => H+ [cytosol] + ADP [cytosol] + Phosphate [cytosol] + Sulfate [cytosol]
   Genes: (cysW and cysU and cysA and cysP) or (modB and modC and modA) or (cysA and cysW and cysU and sbp)

3. Thiosulfate transport via ABC system (periplasm)
   ATP [cytosol] + H2O [cytosol] + Thiosulfate [periplasm] => H+ [cytosol] + ADP [cytosol] + Phosphate [cytosol] + Thiosulfate [cytosol]
   Genes: (cysW and cysA and cysU and sbp) or (cysA and cysP and cysU and cysW)

4. O2 transport via diffusion (periplasm)
   O2 [periplasm] <=> O2 [cytosol]
   Genes: none (spontaneous)

5. FMNH2-dependent monooxygenase
   O2 + Isethionic acid + Reduced FMN => H+ + Sulfite + H2O + FMN + Glycolaldehyde  (cytosol)
   Genes: ssuD

6. Ferroxamine transport via ABC system (periplasm)
   ATP [cytosol] + H2O [cytosol] + Generic ferrioxamine-Fe-III [periplasm] => H+ [cytosol] + ADP [cytosol] + Phosphate [cytosol] + Generic ferrioxamine-Fe-III [cytosol]
   Genes: fhuD and fhuB and fhuC

7. Ferroxamine reductase
   FADH2 + 2 Generic ferrioxamine-Fe-III => 2 H+ + 2 Fe2+ + 2 Ferroxamine minus Fe(3) + FAD  (cytosol)
   Genes: fhuF

8. Iron (Fe+2) transport out via proton antiport (periplasm)
   H+ [periplasm] + Fe2+ [cytosol] => Fe2+ [periplasm] + H+ [cytosol]
   Genes: fieF

9. Iron (II) transport via ABC system (periplasm)
   Fe2+ [periplasm] + ATP [cytosol] + H2O [cytosol] => H+ [cytosol] + ADP [cytosol] + Phosphate [cytosol] + Fe2+ [cytosol]
   Genes: feoB

10. Ferroxidase
   4 Fe2+ + 4 H+ + O2 => 2 H2O + 4 Iron (Fe3+)  (periplasm)
   Genes: cueO or bfr

11. Iron (III) transport via ABC system (periplasm to cytoplasm)
   ATP [cytosol] + H2O [cytosol] + Iron (Fe3+) [periplasm] => H+ [cytosol] + ADP [cytosol] + Phosphate [cytosol] + Iron (Fe3+) [cytosol]

12. Iron (II) transport in via proton symport (periplasm)
   Fe2+ [periplasm] + H+ [periplasm] => H+ [cytosol] + Fe2+ [cytosol]
   Genes: mntH

13. Iron (+2) transport in via permease (no H+)
   Fe2+ [periplasm] => Fe2+ [cytosol]
   Genes: zupT

14. Ferroxamine (minus Fe3) secretion (to periplasm)
   H+ [periplasm] + Ferroxamine minus Fe(3) [cytosol] => H+ [cytosol] + Ferroxamine minus Fe(3) [periplasm]

15. Ferroxamine (minus Fe3) secretion (to extracellular)
   H+ [periplasm] + Ferroxamine minus Fe(3) [periplasm] => H+ [cytosol] + Ferroxamine minus Fe(3) [extracellular space]

16. Ferroxamine Fe3-loading reaction (spontaneous)
   Iron (Fe3+) + Ferroxamine minus Fe(3) => Generic ferrioxamine-Fe-III  (extracellular space)
   Genes: none (spontaneous)

17. Ferroxamine reductase
   2 Generic ferrioxamine-Fe-III + Reduced FMN => 2 H+ + 2 Fe2+ + FMN + 2 Ferroxamine minus Fe(3)  (cytosol)
   Genes: fhuF

18. Ferroxamine reductase
   2 Generic ferrioxamine-Fe-III + Reduced riboflavin => 2 H+ + 2 Fe2+ + Riboflavin + 2 Ferroxamine minus Fe(3)  (cytosol)
   Genes: fhuF

19. Fe-enterobactin transport via ABC system (periplasm)
   ATP [cytosol] + H2O [cytosol] + Fe-enterobactin [periplasm] => H+ [cytosol] + ADP [cytosol] + Phosphate [cytosol] + Fe-enterobactin [cytosol]
   Genes: fepG and fepB and fepD and fepC

20. Fe-enterobactin reduction (Fe(III)-unloading)
   FADH2 + 2 Fe-enterobactin => 2 H+ + 2 Fe2+ + 2 Enterochelin + FAD  (cytosol)

21. Enterochelin Esterase
   3 H2O + Enterochelin => 3 H+ + 3 2,3-dihydroxybenzoylserine  (cytosol)
   Genes: fes

22. Fe-enterobactin reduction (Fe(III)-unloading)
   Reduced riboflavin + 2 Fe-enterobactin => 2 H+ + 2 Fe2+ + Riboflavin + 2 Enterochelin  (cytosol)

23. Fe-enterobactin reduction (Fe(III)-unloading)
   Reduced FMN + 2 Fe-enterobactin => 2 H+ + 2 Fe2+ + FMN + 2 Enterochelin  (cytosol)

24. Enterochelin Esterase (Fe containing)
   H2O + Fe-enterobactin => 2-3-dihydroxybenzoylserine trimer-Fe-III  (cytosol)
   Genes: fes

25. Fe(III)-(2,3-dihydroxybenzoylserine)3 reductase via NADPH
   NADPH + 2 2-3-dihydroxybenzoylserine trimer-Fe-III => 3 H+ + 2 Fe2+ + NADP+ + 2 2-3-dihydroxybenzoylserine trimer  (cytosol)
   Genes: nfeF

26. Fe-enterobactin reduction via nadph
   NADPH + 2 Fe-enterobactin => H+ + 2 Fe2+ + NADP+ + 2 Enterochelin  (cytosol)
   Genes: nfeF

27. Ferrichrome transport via ABC system (periplasm)
   ATP [cytosol] + Ferrichrome [periplasm] + H2O [cytosol] => H+ [cytosol] + ADP [cytosol] + Phosphate [cytosol] + Ferrichrome [cytosol]
   Genes: fhuB and fhuD and fhuC

28. Ferrichrome reductase
   FADH2 + 2 Ferrichrome => 2 H+ + 2 Ferrichrome minus Fe(III) + 2 Fe2+ + FAD  (cytosol)

29. Ferrichrome (minus Fe) secretion (to periplasm)
   Ferrichrome minus Fe(III) [cytosol] + H+ [periplasm] => H+ [cytosol] + Ferrichrome minus Fe(III) [periplasm]

30. Ferrichrome (minus Fe) secretion (to extracellular)
   H+ [periplasm] + Ferrichrome minus Fe(III) [periplasm] => H+ [cytosol] + Ferrichrome minus Fe(III) [extracellular space]

31. Ferrichrome Fe(III)-loading reaction (spontaneous)
   Ferrichrome minus Fe(III) + Iron (Fe3+) => Ferrichrome  (extracellular space)
   Genes: none (spontaneous)

32. Ferrichrome reductase
   2 Ferrichrome + Reduced FMN => 2 H+ + 2 Ferrichrome minus Fe(III) + 2 Fe2+ + FMN  (cytosol)

33. Ferrichrome reductase
   2 Ferrichrome + Reduced riboflavin => 2 H+ + 2 Ferrichrome minus Fe(III) + 2 Fe2+ + Riboflavin  (cytosol)

34. Iron transport from ferric-dicitrate via ABC system (periplasm)
   ATP [cytosol] + H2O [cytosol] + Fe(III)dicitrate [periplasm] => H+ [cytosol] + ADP [cytosol] + Phosphate [cytosol] + Iron (Fe3+) [cytosol] + 2 Citrate [cytosol]
   Genes: fecE and fecD and fecC and fecB

35. FMNH2-dependent monooxygenase (ethanesulfonate)
   O2 + Reduced FMN + Ethanesulfonate => H+ + Sulfite + H2O + FMN + Acetaldehyde  (cytosol)
   Genes: ssuD

36. FMNH2-dependent monooxygenase (butanesulfonate)
   O2 + Butanesulfonate + Reduced FMN => Butanal + H+ + Sulfite + H2O + FMN  (cytosol)
   Genes: ssuD

37. Enterochelin transport (secretion periplasm)
   H+ [periplasm] + Enterochelin [periplasm] => H+ [cytosol] + Enterochelin [extracellular space]
   Genes: tolC

38. Enterobactin Fe(III) binding (spontaneous)
   Iron (Fe3+) + Enterochelin => Fe-enterobactin  (extracellular space)
   Genes: none (spontaneous)

39. FMNH2-dependent monooxygenase (sulfoacetate)
   O2 + Sulfoacetate + Reduced FMN => H+ + Sulfite + Glyoxylate + H2O + FMN  (cytosol)
   Genes: ssuD

40. Cyanide sulfurtransferase (periplasmic)
   Hydrogen cyanide + Thiosulfate => Thiocyanate + H+ + Sulfite  (periplasm)
   Genes: pspE

41. Copper (Cu +1) ABC transporter (periplasm)
   ATP [cytosol] + H2O [cytosol] + Cu+ [cytosol] => H+ [cytosol] + ADP [cytosol] + Phosphate [cytosol] + Cu+ [periplasm]
   Genes: copA

42. Cuprous Oxidase (Cu+1)
   4 H+ + O2 + 4 Cu+ => 4 Copper + 2 H2O  (periplasm)
   Genes: cueO

43. Copper transport in via permease (no H+)
   Copper [periplasm] => Copper [cytosol]
   Genes: zupT

44. Copper (Cu+2) ABC transporter (periplasm)
   ATP [cytosol] + Copper [cytosol] + H2O [cytosol] => Copper [periplasm] + H+ [cytosol] + ADP [cytosol] + Phosphate [cytosol]
   Genes: zntA

45. Mercury (Hg+2) ABC transporter (periplasm)
   Mercury charged 2 [cytosol] + ATP [cytosol] + H2O [cytosol] => H+ [cytosol] + ADP [cytosol] + Phosphate [cytosol] + Mercury charged 2 [periplasm]
   Genes: zntA

46. NO transport (diffusion)
   Nitric oxide [periplasm] <=> Nitric oxide [cytosol]
   Genes: none (spontaneous)

47. Nitrious oxide transport (diffusion)
   Nitrous oxide [periplasm] <=> Nitrous oxide [cytosol]
   Genes: none (spontaneous)

48. Aerobactin reductase
   FADH2 + 2 Aerobactin => 2 H+ + 2 Fe2+ + 2 Aerobactin minus Fe3 + FAD  (cytosol)

49. Aerobactin secretion (to periplasm)
   H+ [periplasm] + Aerobactin minus Fe3 [cytosol] => Aerobactin minus Fe3 [periplasm] + H+ [cytosol]

50. Aerobactin reductase
   Reduced FMN + 2 Aerobactin => 2 H+ + 2 Fe2+ + FMN + 2 Aerobactin minus Fe3  (cytosol)

51. Aerobactin reductase
   Reduced riboflavin + 2 Aerobactin => 2 H+ + 2 Fe2+ + Riboflavin + 2 Aerobactin minus Fe3  (cytosol)

52. Aerobactin Fe-loading reaction (spontaneous)
   Aerobactin minus Fe3 + Iron (Fe3+) => Aerobactin  (extracellular space)
   Genes: none (spontaneous)

53. FMNH2-dependent monooxygenase (methanesulfonate)
   O2 + Reduced FMN + Methanesulfonate => H+ + Formaldehyde + Sulfite + H2O + FMN  (cytosol)
   Genes: ssuD

54. Silver transport out via proton antiport
   H+ [extracellular space] + Silver [cytosol] => Silver [extracellular space] + H+ [cytosol]
   Genes: cusC and cusB and cusF and cusA

55. Coprogen(Fe(III)) reductase
   FADH2 + 2 Coprogen => 2 H+ + 2 Fe2+ + 2 Coprogen unloaded (no Fe(III)) + FAD  (cytosol)

56. Coprogen unloaded secretion
   H+ [periplasm] + Coprogen unloaded (no Fe(III)) [cytosol] => H+ [cytosol] + Coprogen unloaded (no Fe(III)) [periplasm]

57. Coprogen unloaded secretion (extracellular)
   H+ [periplasm] + Coprogen unloaded (no Fe(III)) [periplasm] => Coprogen unloaded (no Fe(III)) [extracellular space] + H+ [cytosol]

58. Coprogen Fe-loading reaction (spontaneaous)
   Coprogen unloaded (no Fe(III)) + Iron (Fe3+) => Coprogen  (extracellular space)
   Genes: none (spontaneous)

59. Coprogen(Fe(III)) reductase
   2 Coprogen + Reduced FMN => 2 H+ + 2 Fe2+ + 2 Coprogen unloaded (no Fe(III)) + FMN  (cytosol)

60. Coprogen(Fe(III)) reductase
   2 Coprogen + Reduced riboflavin => 2 H+ + 2 Fe2+ + 2 Coprogen unloaded (no Fe(III)) + Riboflavin  (cytosol)

61. Sodium proton antiporter (H:NA is 1.5) (periplasm)
   3 H+ [periplasm] + 2 Sodium [cytosol] => 3 H+ [cytosol] + 2 Sodium [periplasm]
   Genes: nhaB

62. Sodium proton antiporter (H:NA is 2) (periplasm)
   2 H+ [periplasm] + Sodium [cytosol] => 2 H+ [cytosol] + Sodium [periplasm]
   Genes: nhaA

63. Ammonia reversible transport (periplasm)
   Ammonium [periplasm] <=> Ammonium [cytosol]
   Genes: amtB (can also be spontaneous)

64. Phosphate transport via ABC system (uptake, periplasm)
   ATP [cytosol] + H2O [cytosol] + Phosphate [periplasm] => H+ [cytosol] + ADP [cytosol] + 2 Phosphate [cytosol]
   Genes: pstB and pstC and pstS and pstA

65. Tungstate transport via ABC system (periplasm)
   ATP [cytosol] + Tungstate [periplasm] + H2O [cytosol] => H+ [cytosol] + ADP [cytosol] + Phosphate [cytosol] + Tungstate [cytosol]
   Genes: modB and modC and modA

66. Molybdate transport via ABC system (periplasm)
   ATP [cytosol] + Molybdate [periplasm] + H2O [cytosol] => H+ [cytosol] + ADP [cytosol] + Phosphate [cytosol] + Molybdate [cytosol]
   Genes: (modB and modC and modA) or (cysA and cysW and cysU and sbp) or (cysP and cysA and cysW and cysU)

67. Magnesium (Mg+2) ABC transporter (ubtake, periplasm)
   ATP [cytosol] + Magnesium [periplasm] + H2O [cytosol] => H+ [cytosol] + Magnesium [cytosol] + ADP [cytosol] + Phosphate [cytosol]
   Genes: mgtA

68. Magnesium (Mg+2) transport in/out via proton antiport (periplasm)
   2 H+ [cytosol] + Magnesium [periplasm] <=> 2 H+ [periplasm] + Magnesium [cytosol]

69. SO2 transport via diffusion (periplasm)
   Sulfur dioxide [periplasm] <=> Sulfur dioxide [cytosol]
   Genes: none (spontaneous)

70. Mercury (Hg+2) transport out via proton antiport (periplasm)
   H+ [periplasm] + Mercury charged 2 [cytosol] => H+ [cytosol] + Mercury charged 2 [periplasm]
   Genes: fieF

71. Sodium transport out via proton antiport (cytoplasm to periplasm)
   H+ [periplasm] + Sodium [cytosol] => H+ [cytosol] + Sodium [periplasm]
   Genes: mdfA or chaA

72. Sulfate transport in via proton symport (periplasm to cytoplasm)
   H+ [periplasm] + Sulfate [periplasm] => H+ [cytosol] + Sulfate [cytosol]
   Genes: cysZ

73. Ferric-dicitrate transport via ABC system (periplasm)
   ATP [cytosol] + H2O [cytosol] + Fe(III)hydroxamate [periplasm] => H+ [cytosol] + ADP [cytosol] + Phosphate [cytosol] + Fe(III)hydroxamate [cytosol]
   Genes: fhuC and fhuD and fhuB

74. Fe(III)hydroxamate reductase
   Reduced FMN + 2 Fe(III)hydroxamate => 2 H+ + 2 Fe(III)hydoxamate, unloaded + 2 Fe2+ + FMN  (cytosol)

75. Fe(III)hydroxamate unloaded secretion
   H+ [periplasm] + Fe(III)hydoxamate, unloaded [cytosol] => H+ [cytosol] + Fe(III)hydoxamate, unloaded [periplasm]

76. Fe(III)hydroxamate unloaded secretion (extracellular)
   H+ [periplasm] + Fe(III)hydoxamate, unloaded [periplasm] => H+ [cytosol] + Fe(III)hydoxamate, unloaded [extracellular space]

77. Fe(III) hydroxamate Fe-loading reaction (spontaneaous)
   Iron (Fe3+) + Fe(III)hydoxamate, unloaded => Fe(III)hydroxamate  (extracellular space)
   Genes: none (spontaneous)

78. Fe(III)hydroxamate reductase
   Reduced riboflavin + 2 Fe(III)hydroxamate => 2 H+ + 2 Fe(III)hydoxamate, unloaded + 2 Fe2+ + Riboflavin  (cytosol)

79. Fe(III)hydroxamate reductase
   FADH2 + 2 Fe(III)hydroxamate => 2 H+ + 2 Fe(III)hydoxamate, unloaded + 2 Fe2+ + FAD  (cytosol)

80. Calcium / sodium antiporter (1:1)
   Sodium [periplasm] + Calcium [cytosol] <=> Calcium [periplasm] + Sodium [cytosol]
   Genes: yrbG

81. Calcium (Ca+2) transport out via proton antiport (periplasm)
   H+ [periplasm] + Calcium [cytosol] => Calcium [periplasm] + H+ [cytosol]
   Genes: chaA

82. Magnesium (+2) transport in via diffusion
   Magnesium [periplasm] => Magnesium [cytosol]
   Genes: corA

83. Chloride transport out via proton antiport (2:1) (periplasm)
   H+ [cytosol] + 2 Chloride [periplasm] => H+ [periplasm] + 2 Chloride [cytosol]
   Genes: clcA

84. 23dhbsz3 Fe III transport via ABC system periplasm
   ATP [cytosol] + H2O [cytosol] + 2-3-dihydroxybenzoylserine trimer-Fe-III [periplasm] => H+ [cytosol] + ADP [cytosol] + Phosphate [cytosol] + 2-3-dihydroxybenzoylserine trimer-Fe-III [cytosol]
   Genes: fepC and fepG and fepD and fepB

85. Dicitrate Fe(III) binding (spontaneous)
   2 Citrate + Iron (Fe3+) => Fe(III)dicitrate  (extracellular space)
   Genes: none (spontaneous)

86. Selenatenate transport via ABC system (periplasm)
   ATP [cytosol] + Selenate [periplasm] + H2O [cytosol] => H+ [cytosol] + ADP [cytosol] + Phosphate [cytosol] + Selenate [cytosol]
   Genes: (cysW and cysA and cysP and cysU) or (cysW and cysA and sbp and cysU)

87. Selenate reductase
   Menaquinol 8 + Selenate => Selenite + H2O + Menaquinone 8  (cytosol)
   Genes: ynfG and ynfH and ynfF and ynfE

88. Selenate glutathione reductase
   2 H+ + 4 Reduced glutathione + Selenite => Selenodiglutathione + 3 H2O + Oxidized glutathione  (cytosol)

89. Selenate glutathione reductase II
   H+ + Selenodiglutathione + NADPH => Reduced glutathione + NADP+ + Glutathiolselenolate  (cytosol)

90. Selenate glutathione reductase III
   Glutathiolselenolate + NADPH => Reduced glutathione + NADP+ + Selenide  (cytosol)

91. Arsenate reductase
   2 Reduced glutathione + Arsenate => Arsenite + H2O + Oxidized glutathione  (cytosol)
   Genes: grxB and arsC

92. Phosphate reversible transport via symport (periplasm)
   H+ [periplasm] + Phosphate [periplasm] => H+ [cytosol] + Phosphate [cytosol]
   Genes: pitA or pitB

93. Chloride ion transport in via diffusion (periplasm)
   Chloride [periplasm] => Chloride [cytosol]
   Genes: clcB

94. Phosphate export via facillated diffusion (periplasm)
   Phosphate [cytosol] => Phosphate [periplasm]
   Genes: yjbB

95. Ferric-dicitrate reductase via nadph
   2 Fe(III)dicitrate + NADPH => H+ + 2 Fe2+ + NADP+ + 4 Citrate  (cytosol)
   Genes: nfeF

96. Aminoalkylphosphonate N-acetyltransferase
   Acetyl-CoA + Aminomethylphosphonate => 2-N-acetamidomethylphosphonate + CoA  (cytosol)
   Genes: phnO

97. Selenite ABC transporter (periplasm)
   Selenite [periplasm] + ATP [cytosol] + H2O [cytosol] => H+ [cytosol] + ADP [cytosol] + Phosphate [cytosol] + Selenite [cytosol]
   Genes: (cysW and cysA and cysP and cysU) or (cysW and cysA and sbp and cysU)

98. Potassium transport in via proton symport (periplasm)
   H+ [periplasm] + Potassium [periplasm] => H+ [cytosol] + Potassium [cytosol]
   Genes: (trkH and sapD and trkA) or kch or (sapD and trkG and trkA) or kup

99. Potassium transport out via proton antiport (periplasm)
   H+ [periplasm] + Potassium [cytosol] => H+ [cytosol] + Potassium [periplasm]
   Genes: kefB or kefC or chaA or mdfA

100. Potassium ABC transporter (periplasm)
   ATP [cytosol] + H2O [cytosol] + Potassium [periplasm] => H+ [cytosol] + ADP [cytosol] + Phosphate [cytosol] + Potassium [cytosol]
   Genes: (kdpA and kdpB and kdpC) or (kdpA and kdpC and kdpB and kdpF)

101. Cadmium (Cd+2) transport out via proton antiport (periplasm)
   Cadmium [cytosol] + H+ [periplasm] => H+ [cytosol] + Cadmium [periplasm]
   Genes: fieF or zitB

102. Cadmium (+2) transport in via permease (no H+)
   Cadmium [periplasm] => Cadmium [cytosol]
   Genes: zupT

103. Cadmium (Cd+2) ABC transporter (periplasm)
   Cadmium [cytosol] + ATP [cytosol] + H2O [cytosol] => H+ [cytosol] + Cadmium [periplasm] + ADP [cytosol] + Phosphate [cytosol]
   Genes: zntA

104. Zinc (Zn+2) transport via ABC system (periplasm)
   Zinc [periplasm] + ATP [cytosol] + H2O [cytosol] => H+ [cytosol] + ADP [cytosol] + Phosphate [cytosol] + Zinc [cytosol]
   Genes: znuB and znuC and znuA

105. Zinc (Zn+2) ABC transporter, efflux (periplasm)
   Zinc [cytosol] + ATP [cytosol] + H2O [cytosol] => H+ [cytosol] + ADP [cytosol] + Phosphate [cytosol] + Zinc [periplasm]
   Genes: zntA

106. Zinc transport in via permease (no H+)
   Zinc [periplasm] => Zinc [cytosol]
   Genes: zupT

107. Zinc (Zn+2) transport out via proton antiport (periplasm)
   H+ [periplasm] + Zinc [cytosol] => H+ [cytosol] + Zinc [periplasm]
   Genes: fieF or zitB

108. Nitrite transport in via proton symport, reversible (periplasm)
   H+ [periplasm] + Nitrite [periplasm] <=> H+ [cytosol] + Nitrite [cytosol]
   Genes: narK or nirC

109. Nitrate transport in via nitrite antiport (periplasm)
   Nitrate [periplasm] + Nitrite [cytosol] => Nitrite [periplasm] + Nitrate [cytosol]
   Genes: narK or narU

110. Nickel transport via ABC system (uptake, periplasm)
   ATP [cytosol] + Nickel [periplasm] + H2O [cytosol] => H+ [cytosol] + Nickel [cytosol] + ADP [cytosol] + Phosphate [cytosol]
   Genes: (nikE and nikA and nikD and nikB and nikC) or mgtA

111. Nickle (Ni+2) ABC transporter (periplasm)
   Nickel [cytosol] + ATP [cytosol] + H2O [cytosol] => H+ [cytosol] + ADP [cytosol] + Phosphate [cytosol] + Nickel [periplasm]
   Genes: zntA

112. Nickel (+2) transport in via permease (no H+)
   Nickel [periplasm] => Nickel [cytosol]
   Genes: corA

113. Nickle (Ni+2) transport out via proton antiport (periplasm)
   Nickel [cytosol] + H+ [periplasm] => H+ [cytosol] + Nickel [periplasm]
   Genes: fieF or zitB

114. Cobalt (Co+2) ABC transporter (periplasm)
   ATP [cytosol] + Co2+ [cytosol] + H2O [cytosol] => H+ [cytosol] + ADP [cytosol] + Phosphate [cytosol] + Co2+ [periplasm]
   Genes: zntA

115. Cobalt transport in via permease (no H+)
   Co2+ [periplasm] => Co2+ [cytosol]
   Genes: zupT or corA

116. Cobalt (Co+2) transport out via proton antiport (periplasm)
   H+ [periplasm] + Co2+ [cytosol] => H+ [cytosol] + Co2+ [periplasm]
   Genes: zitB or fieF

117. Manganese transport in via permease (no H+)
   Manganese [periplasm] => Manganese [cytosol]
   Genes: zupT

118. Manganese (Mn+2) transport out via proton antiport (periplasm)
   Manganese [cytosol] + H+ [periplasm] => H+ [cytosol] + Manganese [periplasm]
   Genes: fieF or zitB

Genes: cysW, cysU, cysA, cysP, modB, modC, modA, sbp, trkH, sapD, trkA, kch, trkG, kup, ssuD, fhuD, fhuB, fhuC, fepG, fepB, fepD, fepC, fecE, fecD, fecC, fecB, feoB, fes, tolC, pspE, copA, zntA, cueO, bfr, fhuF, cusC, cusB, cusF, cusA, fieF, zitB, znuB, znuC, znuA, mntH, kdpA, kdpB, kdpC, kdpF, nhaB, nhaA, amtB, narK, nirC, narU, pstB, pstC, pstS, pstA, nikE, nikA, nikD, nikB, nikC, mgtA, grxB, arsC, kefB, kefC, chaA, mdfA, cysZ, zupT, corA, yrbG, clcA, ynfG, ynfH, ynfF, ynfE, nfeF, pitA, pitB, clcB, yjbB, phnO

Subsystem: Inorganic Ion Transport and Metabolism